Pathway: Pyruvate metabolism - Burkholderia multivorans ATCC 17616 (JGI)
KEGG pathway bmu00620
Organism: Burkholderia multivorans ATCC 17616 (JGI) (Prokaryotes > Bacteria > Betaproteobacteria > Burkholderia)
The steps and any description are KEGG's general ones. This genome's genes are matched to them by orthology.
Class: Metabolism > Carbohydrate metabolism

Pyruvate oxidation, pyruvate => acetyl-CoA (module M00307, complete in this genome)
Step 1: Pyruvate + Thiamin diphosphate => 2-(alpha-Hydroxyethyl)thiamine diphosphate. Pyruvate + Thiamin diphosphate <=> 2-(alpha-Hydroxyethyl)thiamine diphosphate + CO2 (R00014, EC 1.2.4.1). Catalysed by pyruvate dehydrogenase E1 component: Bmul_1133.
Step 2: 2-(alpha-Hydroxyethyl)thiamine diphosphate + Enzyme N6-(lipoyl)lysine <=> [Dihydrolipoyllysine-residue acetyltransferase] S-acetyldihydrolipoyllysine + Thiamin diphosphate (R03270, EC 1.2.4.1). Catalysed by pyruvate dehydrogenase E1 component: Bmul_1133.
Step 3: [Dihydrolipoyllysine-residue acetyltransferase] S-acetyldihydrolipoyllysine <=> Acetyl-CoA + Enzyme N6-(dihydrolipoyl)lysine. Acetyl-CoA + Enzyme N6-(dihydrolipoyl)lysine <=> CoA + [Dihydrolipoyllysine-residue acetyltransferase] S-acetyldihydrolipoyllysine (R02569, EC 2.3.1.12). Catalysed by pyruvate dehydrogenase E2 component (dihydrolipoyllysine-residue acetyltransferase): Bmul_1134, Bmul_1436.
- Alternative to steps 1-3: Pyruvate => Acetyl-CoA. Pyruvate + CoA + NAD+ <=> Acetyl-CoA + CO2 + NADH + H+ (R00209, EC 1.2.1.104). Catalysed by pyruvate dehydrogenase E1 component: Bmul_1133; dihydrolipoyl dehydrogenase: Bmul_1745, Bmul_1135, Bmul_3949; pyruvate dehydrogenase E2 component (dihydrolipoyllysine-residue acetyltransferase): Bmul_1134, Bmul_1436.
Step 4: Enzyme N6-(dihydrolipoyl)lysine <=> Enzyme N6-(lipoyl)lysine. Enzyme N6-(dihydrolipoyl)lysine + NAD+ <=> Enzyme N6-(lipoyl)lysine + NADH + H+ (R07618, EC 1.8.1.4). Catalysed by dihydrolipoyl dehydrogenase: Bmul_1745, Bmul_1135, Bmul_3949.

Phosphate acetyltransferase-acetate kinase pathway, acetyl-CoA => acetate (module M00579, complete in this genome)
Step 1: Acetyl-CoA <=> Acetyl phosphate. Acetyl-CoA + Orthophosphate <=> CoA + Acetyl phosphate (R00230, EC 2.3.1.8). Catalysed by phosphate acetyltransferase: Bmul_4517, Bmul_5893, Bmul_5746.
Step 2: Acetyl phosphate <=> Acetate. ATP + Acetate <=> ADP + Acetyl phosphate (R00315, EC 2.7.2.1). Catalysed by acetate kinase: Bmul_5745, Bmul_5898, Bmul_5754.

CAM (Crassulacean acid metabolism), dark (module M00168, complete in this genome)
Step 1: Phosphoenolpyruvate + CO2 => Oxaloacetate. Orthophosphate + Oxaloacetate <=> H2O + Phosphoenolpyruvate + CO2 (R00345, EC 4.1.1.31). Catalysed by phosphoenolpyruvate carboxylase: Bmul_0868.
Step 2: Oxaloacetate <=> (S)-Malate. (S)-Malate + NAD+ <=> Oxaloacetate + NADH + H+ (R00342, EC 1.1.1.37). Catalysed by malate dehydrogenase: Bmul_4651.

Further reactions
- (S)-Malate <=> Pyruvate + CO2. (S)-Malate + NADP+ <=> Pyruvate + CO2 + NADPH + H+ (R00216, EC 1.1.1.40). Catalysed by malate dehydrogenase (oxaloacetate-decarboxylating)(NADP+): Bmul_2754, Bmul_0220.
- Pyruvate <=> Phosphoenolpyruvate. ATP + Pyruvate + H2O <=> AMP + Phosphoenolpyruvate + Orthophosphate (R00199, EC 2.7.9.2). Catalysed by pyruvate, water dikinase: Bmul_5940, Bmul_1274.
- Phosphoenolpyruvate => Pyruvate. ATP + Pyruvate <=> ADP + Phosphoenolpyruvate (R00200, EC 2.7.1.40). Catalysed by pyruvate kinase: Bmul_0671.
- Acetyl phosphate => Acetate. Acetyl phosphate + H2O <=> Acetate + Orthophosphate (R00317, EC 3.6.1.7). Catalysed by acylphosphatase: Bmul_3258.
- Acetate <=> Acetyl adenylate. ATP + Acetate <=> Diphosphate + Acetyl adenylate (R00316, EC 6.2.1.1). Catalysed by acetyl-CoA synthetase: Bmul_5345, Bmul_1085, Bmul_1992, Bmul_5976, Bmul_3657.
- Acetyl adenylate <=> Acetyl-CoA. Acetyl adenylate + CoA <=> AMP + Acetyl-CoA (R00236, EC 6.2.1.1). Catalysed by acetyl-CoA synthetase: Bmul_5345, Bmul_1085, Bmul_1992, Bmul_5976, Bmul_3657.
- Acetyl-CoA => Acetoacetyl-CoA. 2 Acetyl-CoA <=> CoA + Acetoacetyl-CoA (R00238, EC 2.3.1.9). Catalysed by acetyl-CoA C-acetyltransferase: Bmul_5347, Bmul_2462, Bmul_5365, Bmul_1484, Bmul_1370, Bmul_0543.
- Acetyl-CoA => (S)-Malate. (S)-Malate + CoA <=> Acetyl-CoA + H2O + Glyoxylate (R00472, EC 2.3.3.9). Catalysed by malate synthase: Bmul_1225, Bmul_3189.
- Pyruvate => Acetate. Pyruvate + Ubiquinone + H2O <=> Acetate + Ubiquinol + CO2 (R03145, EC 1.2.5.1). Catalysed by pyruvate dehydrogenase (quinone): Bmul_5205, Bmul_5505.
- Acetate <=> Acetyl-CoA. Succinyl-CoA + Acetate <=> Acetyl-CoA + Succinate (R10343, EC 2.8.3.18). Catalysed by succinyl-CoA:acetate CoA-transferase: Bmul_4466.
- Acetyl-CoA => Malonyl-CoA. ATP + Acetyl-CoA + HCO3- <=> ADP + Orthophosphate + Malonyl-CoA (R00742, EC 6.4.1.2). Catalysed by acetyl-CoA carboxylase, biotin carboxylase subunit: Bmul_2780, Bmul_0367; acetyl-CoA carboxylase carboxyl transferase subunit alpha: Bmul_1205; acetyl-CoA carboxylase carboxyl transferase subunit beta: Bmul_4619; acetyl-CoA carboxylase biotin carboxyl carrier protein: Bmul_0368, Bmul_2779.
- Acetyl-CoA => alpha-Isopropylmalate. alpha-Isopropylmalate + CoA <=> Acetyl-CoA + 3-Methyl-2-oxobutanoic acid + H2O (R01213, EC 2.3.3.13). Catalysed by 2-isopropylmalate synthase: Bmul_1018, Bmul_0489.
- (R)-Lactate => Pyruvate. (R)-Lactate + 2 Ferricytochrome c <=> Pyruvate + 2 Ferrocytochrome c + 2 H+ (R00197, EC 1.1.2.4). Catalysed by D-lactate dehydrogenase (cytochrome): Bmul_2651.
- (R)-Lactate <=> Pyruvate. (R)-Lactate + NAD+ <=> Pyruvate + NADH + H+ (R00704, EC 1.1.1.28). Catalysed by D-lactate dehydrogenase: Bmul_2558.
- Phosphoenolpyruvate => Pyruvate. Nucleoside triphosphate + Pyruvate <=> NDP + Phosphoenolpyruvate (R02320, EC 2.7.1.40). Catalysed by pyruvate kinase: Bmul_0671.
- Oxaloacetate <=> Phosphoenolpyruvate. GTP + Oxaloacetate <=> GDP + Phosphoenolpyruvate + CO2 (R00431, EC 4.1.1.32). Catalysed by phosphoenolpyruvate carboxykinase (GTP): Bmul_4179.
- Oxaloacetate <=> Phosphoenolpyruvate. ITP + Oxaloacetate <=> IDP + Phosphoenolpyruvate + CO2 (R00726, EC 4.1.1.32). Catalysed by phosphoenolpyruvate carboxykinase (GTP): Bmul_4179.
- (S)-Malate <=> Fumarate. (S)-Malate <=> Fumarate + H2O (R01082, EC 4.2.1.2). Catalysed by fumarate hydratase, class I: Bmul_1082; fumarate hydratase, class II: Bmul_2213.
- (S)-Lactate => Pyruvate. (S)-Lactate + 2 Ferricytochrome c <=> Pyruvate + 2 Ferrocytochrome c + 2 H+ (R00196, EC 1.1.2.3). Catalysed by L-lactate dehydrogenase (cytochrome): Bmul_1696, Bmul_5795.
- Ethanol <=> Acetaldehyde. Ethanol + NADP+ <=> Acetaldehyde + NADPH + H+ (R00746, EC 1.1.1.2). Catalysed by alcohol dehydrogenase (NADP+): Bmul_3101, Bmul_4802.
- Acetaldehyde <=> Acetate. Acetaldehyde + NAD+ + H2O <=> Acetate + NADH + H+ (R00710, EC 1.2.1.3). Catalysed by aldehyde dehydrogenase (NAD+): Bmul_0874, Bmul_6014, Bmul_6072, Bmul_4984, Bmul_1505.
- Acetaldehyde <=> Acetate. Acetaldehyde + NADP+ + H2O <=> Acetate + NADPH + H+ (R00711, EC 1.2.1.-). Catalysed by aldehyde dehydrogenase: Bmul_0132.
- Ethanol <=> Acetaldehyde. Ethanol + NAD+ <=> Acetaldehyde + NADH + H+ (R00754, EC 1.1.1.1). Catalysed by alcohol dehydrogenase: Bmul_1502; S-(hydroxymethyl)glutathione dehydrogenase / alcohol dehydrogenase: Bmul_0693, Bmul_5633; alcohol dehydrogenase, propanol-preferring: Bmul_5905, Bmul_5179.
- (R)-S-Lactoylglutathione => (R)-Lactate. (R)-S-Lactoylglutathione + H2O <=> Glutathione + (R)-Lactate (R01736, EC 3.1.2.6). Catalysed by hydroxyacylglutathione hydrolase: Bmul_2033, Bmul_0194.
- (R)-Lactaldehyde <=> Methylglyoxal. (R)-Lactaldehyde + NAD+ <=> Methylglyoxal + NADH + H+ (R02527, EC 1.1.1.79). Catalysed by glyoxylate/hydroxypyruvate reductase: Bmul_2954.
- (R)-S-Lactoylglutathione <=> Methylglyoxal. (R)-S-Lactoylglutathione <=> Glutathione + Methylglyoxal (R02530, EC 4.4.1.5). Catalysed by lactoylglutathione lyase: Bmul_0593.
- Ethanol <=> Acetaldehyde. Ethanol + 2 Ferricytochrome c <=> 2 Ferrocytochrome c + Acetaldehyde + 2 H+ (R05198, EC 1.1.2.8). Catalysed by alcohol dehydrogenase (cytochrome c): Bmul_5972.
- Ethanol => Acetaldehyde. Ethanol + Ubiquinone <=> Acetaldehyde + Ubiquinol (R09479, EC 1.1.5.5). Catalysed by alcohol dehydrogenase (quinone), cytochrome c subunit: Bmul_5499, Bmul_4380, Bmul_4216.

Other genes on the map
- Bmul_1528: D-isomer specific 2-hydroxyacid dehydrogenase NAD-binding [K00090; EC 1.1.1.79, 1.1.1.81, 1.1.1.215]
- Bmul_2200: D-isomer specific 2-hydroxyacid dehydrogenase NAD-binding [K00090; EC 1.1.1.79, 1.1.1.81, 1.1.1.215]

Modules complete in this genome
- Phosphate acetyltransferase-acetate kinase pathway, acetyl-CoA => acetate (M00579)
- CAM (Crassulacean acid metabolism), dark (M00168)
- Pyruvate oxidation, pyruvate => acetyl-CoA (M00307)
